One subsystem of Pseudogracilibacillus_sp_MAG_01_testmultiplegenomes (TheMEMOLab/SalmonMicrobialGenomeAtlas_SMGA), a genome-scale metabolic model of an organism or community that the file does not name: 14 reactions and 11 genes.
The model file names no subsystems; reactions are grouped by the subsystem or pathway that their identifiers have in BiGG, VMH, KEGG or MetaCyc, so a group may be only a fragment of its pathway.

1. acetyl CoA L glutamate N acetyltransferase, EC 2.3.1.1
   Acetyl-CoA + L-Glutamate → H+ + CoA + N-Acetyl-L-glutamate  (cytosol)
   Genes: Pseudogracilibacillus_sp._MAG_01__testmultiplegenomes.RAST.CDS.1030

2. N2 Acetyl L ornithine L glutamate N acetyltransferase, EC 2.3.1.35
   L-Glutamate + N2-Acetyl-L-ornithine ⇌ N-Acetyl-L-glutamate + Ornithine  (cytosol)
   Genes: Pseudogracilibacillus_sp._MAG_01__testmultiplegenomes.RAST.CDS.1030

3. ATP N acetyl L glutamate 5 phosphotransferase, EC 2.7.2.8
   ATP + N-Acetyl-L-glutamate ⇌ ADP + N-Acetyl-L-glutamyl 5-phosphate  (cytosol)
   Genes: Pseudogracilibacillus_sp._MAG_01__testmultiplegenomes.RAST.CDS.1031

4. N acetyl L glutamate 5 semialdehyde NADP plus 5 oxidoreductase phosphrylating, EC 1.2.1.38
   H+ + NADPH + N-Acetyl-L-glutamyl 5-phosphate → Phosphate + NADP+ + N-Acetyl-L-glutamate 5-semialdehyde  (cytosol)
   Genes: Pseudogracilibacillus_sp._MAG_01__testmultiplegenomes.RAST.CDS.1029

5. Carbamoyl phosphate L ornithine carbamoyltransferase, EC 2.1.3.3
   Carbamoyl phosphate + Ornithine → H+ + Phosphate + L-Citrulline  (cytosol)
   Genes: Pseudogracilibacillus_sp._MAG_01__testmultiplegenomes.RAST.CDS.1433

6. L Arginine amidinohydrolase, EC 3.5.3.1
   H2O + L-Arginine → Ornithine + Urea  (cytosol)
   Genes: Pseudogracilibacillus_sp._MAG_01__testmultiplegenomes.RAST.CDS.48

7. L Proline NAD plus 5 oxidoreductase, EC 1.5.1.2
   NAD+ + L-Proline ⇌ 2 H+ + NADH + 1-Pyrroline-5-carboxylate  (cytosol)
   Genes: Pseudogracilibacillus_sp._MAG_01__testmultiplegenomes.RAST.CDS.1120

8. L Proline NADP plus 5 oxidoreductase, EC 1.5.1.2
   NADP+ + L-Proline ⇌ 2 H+ + NADPH + 1-Pyrroline-5-carboxylate  (cytosol)
   Genes: Pseudogracilibacillus_sp._MAG_01__testmultiplegenomes.RAST.CDS.1120

9. 4 Aminobutyraldehyde NAD plus oxidoreductase, EC 1.2.1.3
   H2O + NADP+ + 4-Aminobutanal → 2 H+ + NADPH + 4-Aminobutanoate  (cytosol)
   Genes: Pseudogracilibacillus_sp._MAG_01__testmultiplegenomes.RAST.CDS.1515 or Pseudogracilibacillus_sp._MAG_01__testmultiplegenomes.RAST.CDS.325 or Pseudogracilibacillus_sp._MAG_01__testmultiplegenomes.RAST.CDS.1016

10. 4 aminobutanal NAD plus 1 oxidoreductase, EC 1.2.1.-, 1.2.1.19, 1.2.1.3
   H2O + NAD+ + 4-Aminobutanal → 2 H+ + NADH + 4-Aminobutanoate  (cytosol)
   Genes: Pseudogracilibacillus_sp._MAG_01__testmultiplegenomes.RAST.CDS.1515 or Pseudogracilibacillus_sp._MAG_01__testmultiplegenomes.RAST.CDS.1016 or Pseudogracilibacillus_sp._MAG_01__testmultiplegenomes.RAST.CDS.325

11. D Proline oxygen oxidoreductase, EC 1.4.3.3
   O2 + D-Proline → H+ + Hydrogen peroxide + 1-Pyrroline-2-carboxylate  (cytosol)
   Genes: Pseudogracilibacillus_sp._MAG_01__testmultiplegenomes.RAST.CDS.1010

12. L glutamate 5 semialdehyde NADP plus 5 oxidoreductase phosphorylating, EC 1.2.1.41
   H+ + NADPH + L-Glutamate 5-phosphate → Phosphate + NADP+ + L-Glutamate 5-semialdehyde  (cytosol)
   Genes: Pseudogracilibacillus_sp._MAG_01__testmultiplegenomes.RAST.CDS.360

13. R03314
   L-Glutamate 5-semialdehyde → H2O + H+ + 1-Pyrroline-5-carboxylate  (cytosol)
   Genes: unknown gene

14. cis 4 Hydroxy D proline oxygen oxidoreductase deaminating, EC 1.4.3.3
   O2 + 4hpro_D → H+ + Hydrogen peroxide + 1p4h2cbxl  (cytosol)
   Genes: Pseudogracilibacillus_sp._MAG_01__testmultiplegenomes.RAST.CDS.1010

Subsystem: Arginine and proline metabolism